NAD de novo biosynthesis III in an organism or community that the file does not name
Subsystem of filtered-Reactions.tbl (DriesClose/Validation-PaRMMoSaHN), a genome-scale metabolic model of an organism or community that the file does not name. It holds 4 reactions and 4 genes.

1. deamido-NAD+:ammonia ligase (AMP-forming), EC 6.3.5.1
   NH3 + ATP + Deamido-NAD → 2 H+ + NAD + AMP + PPi  (cytosol)
   Genes: BPNJPA_10820
   KEGG R00189; MetaNetX MNXR101897

2. Deamido-NAD+:L-glutamine amido-ligase (AMP-forming), EC 6.3.5.1
   H2O + ATP + L-Glutamine + Deamido-NAD → 2 H+ + NAD + L-Glutamate + AMP + PPi  (cytosol)
   Genes: BPNJPA_10820
   KEGG R00257; MetaNetX MNXR97678

3. glycerone phosphate:iminosuccinate alkyltransferase (cyclizing), EC 2.5.1.72
   Iminoaspartate + Glycerone-phosphate → 2 H2O + Phosphate + Quinolinate  (cytosol)
   Genes: BPNJPA_15115
   KEGG R04292; MetaNetX MNXR103400

4. Nicotinate-nucleotide:pyrophosphate phosphoribosyltransferase (carboxylating), EC 2.4.2.19
   H+ + PRPP + Quinolinate → CO2 + PPi + Nicotinate ribonucleotide  (cytosol)
   Genes: BPNJPA_15105 or BPNJPA_15110
   KEGG R03348; MetaNetX MNXR101980